iEC1356_Bl21DE3 with protein synthesis (Gotsmy/FBA-Hyb): genome-scale metabolic model of an organism or community that the file does not name
File 250414_iEC1356_reduced.xml in the GitHub repository Gotsmy/FBA-Hyb.

The model has 473 reactions, 1075 metabolites and 405 genes. Metabolites by compartment: cytosol 685, periplasm 232, extracellular space 158.
The model file names no subsystems; reactions are grouped by the subsystem or pathway that their identifiers have in BiGG, VMH, KEGG or MetaCyc, so a group may be only a fragment of its pathway.

Subsystems (reactions, genes):
- Cofactor and Prosthetic Group Biosynthesis: 110, 106
- Membrane Lipid Metabolism: 31, 11
- Nucleotide Salvage Pathway: 28, 19
- Transport, Inner Membrane: 25, 9
- Cell Envelope Biosynthesis: 23, 21
- Purine and Pyrimidine Biosynthesis: 22, 18
- Exchange and demand reactions: 21, 0
- Transport, Outer Membrane Porin: 20, 4
- Tyrosine, Tryptophan, and Phenylalanine Metabolism: 18, 18
- Valine, leucine, and isoleucine metabolism: 15, 12
- Inorganic Ion Transport and Metabolism: 15, 20
- Threonine and Lysine Metabolism: 12, 11
- Lipopolysaccharide Biosynthesis / Recycling: 12, 16
- Citric Acid Cycle: 10, 13
- Glycerophospholipid metabolism: 10, 6
- Histidine metabolism: 10, 9
- Methionine Metabolism: 9, 9
- Pentose phosphate pathway: 9, 6
- Arginine and proline metabolism: 8, 7
- Oxidative Phosphorylation: 8, 42
- Glycolysis / Gluconeogenesis: 8, 8
- Cysteine Metabolism: 7, 12
- Alternate Carbon Metabolism: 7, 13
- Folate Metabolism: 6, 8
- Intracellular demand: 4, 0
- Alanine and Aspartate Metabolism: 4, 3
- Glycine and Serine Metabolism: 4, 4
- Pyruvate metabolism: 3, 6
- Anaplerotic Reactions: 3, 4
- Biomass and maintenance functions: 2, 0
- Glutamate metabolism: 2, 2
- Murein Biosynthesis: 2, 6
- Reactions with no subsystem: 2, 3
- Nitrogen metabolism: 1, 3
- Iron uptake and metabolism: 1, 3
- Butanoate metabolism: 1, 2

Biomass reaction E. coli biomass objective function (iJO1366) - core - with 53.95 GAM estimate: 0.000223 10-Formyltetrahydrofolate [cytosol] + 2.6e-05 [2Fe-2S] iron-sulfur cluster [cytosol] + 0.000223 2-Octaprenyl-6-hydroxyphenol [cytosol] + 0.00026 [4Fe-4S] iron-sulfur cluster [cytosol] + 0.513689 L-Alanine [cytosol] + 0.000223 S-Adenosyl-L-methionine [cytosol] + 0.295792 L-Arginine [cytosol] + 0.241055 L-Asparagine [cytosol] + 0.241055 L-Aspartate [cytosol] + 54.1248 ATP [cytosol] + 0.000122 Bis-molybdopterin guanine dinucleotide [cytosol] + 2e-06 Biotin [cytosol] + 0.005205 Calcium [cytosol] + 0.005205 Chloride [cytosol] + 0.000576 Coenzyme A [cytosol] + 2.5e-05 Co2+ [cytosol] + 0.133508 CTP [cytosol] + 0.000709 Copper [cytosol] + 0.09158 L-Cysteine [cytosol] + 0.026166 DATP [cytosol] + 0.027017 DCTP [cytosol] + 0.027017 DGTP [cytosol] + 0.026166 DTTP [cytosol] + 0.000223 Flavin adenine dinucleotide oxidized [cytosol] + 0.006715 Fe2+ [cytosol] + 0.007808 Iron (Fe3+) [cytosol] + 0.26316 L-Glutamine [cytosol] + 0.26316 L-Glutamate [cytosol] + 0.612638 Glycine [cytosol] + 0.215096 GTP [cytosol] + 48.6015 H2O [cytosol] + 0.094738 L-Histidine [cytosol] + 0.290529 L-Isoleucine [cytosol] + 0.195193 Potassium [cytosol] + 0.019456 KDO(2)-lipid IV(A) [extracellular space] + 0.450531 L-Leucine [cytosol] + 0.343161 L-Lysine [cytosol] + 0.153686 L-Methionine [cytosol] + 0.008675 Magnesium [cytosol] + 0.000223 5,10-Methylenetetrahydrofolate [cytosol] + 0.000691 Manganese [cytosol] + 7e-06 Molybdate [cytosol] + 0.013894 Two disacharide linked murein units, pentapeptide crosslinked tetrapeptide (A2pm->D-ala) (middle of chain) [periplasm] + 0.001831 Nicotinamide adenine dinucleotide [cytosol] + 0.000447 Nicotinamide adenine dinucleotide phosphate [cytosol] + 0.013013 Ammonium [cytosol] + 0.000323 Nickel [cytosol] + 0.017868 Phosphatidylethanolamine (dihexadecanoyl, n-C16:0) [cytosol] + 0.045946 Phosphatidylethanolamine (dihexadecanoyl, n-C16:0) [periplasm] + 0.054154 Phosphatidylethanolamine (dihexadec-9enoyl, n-C16:1) [cytosol] + 0.02106 Phosphatidylethanolamine (dihexadec-9enoyl, n-C16:1) [periplasm] + 0.185265 L-Phenylalanine [cytosol] + 0.000223 Protoheme [cytosol] + 0.221055 L-Proline [cytosol] + 0.000223 Pyridoxal 5'-phosphate [cytosol] + 0.000223 Riboflavin [cytosol] + 0.215792 L-Serine [cytosol] + 0.000223 Siroheme [cytosol] + 0.004338 Sulfate [cytosol] + 0.000223 5,6,7,8-Tetrahydrofolate [cytosol] + 0.000223 Thiamine diphosphate [cytosol] + 0.253687 L-Threonine [cytosol] + 0.056843 L-Tryptophan [cytosol] + 0.137896 L-Tyrosine [cytosol] + 5.5e-05 Undecaprenyl diphosphate [cytosol] + 0.144104 UTP [cytosol] + 0.423162 L-Valine [cytosol] + 0.000341 Zinc [cytosol] => 53.95 ADP [cytosol] + 53.95 H+ [cytosol] + 53.9457 Phosphate [cytosol] + 0.773903 Diphosphate [cytosol]